Pyruvate metabolism in Staphylococcus aureus subsp aureus CIG1750
Subsystem of AGORA2 Staphylococcus aureus subsp aureus CIG1750, a genome-scale metabolic model of Staphylococcus aureus subsp aureus CIG1750, version 2.01. It holds 22 reactions and 27 genes.

1. aldehyde dehydrogenase (aminoacetaldehyde, nad[c]), EC 1.2.1.3
   Aminoacetaldehyde + H2O + NAD+ <-> Glycine + 2 H+ + NADH  (cytosol)
   Genes: DH54_RS18530 or DH54_RS17595

2. acetoin dehydrogenase, EC 1.1.1.5
   (R)-Acetoin + NAD+ -> Diacetyl + H+ + NADH  (cytosol)
   Genes: DH54_RS08285

3. 2-Oxogluterate synthase, EC 1.2.4.2, 1.8.1.4, 2.3.1.61
   CO2 + NADH + Succinyl-CoA -> 2-Oxoglutarate + CoA + NAD+  (cytosol)
   Genes: DH54_RS14025 or DH54_RS14020

4. alcohol dehydrogenase (glycerol), EC 1.1.1.1
   D-Glyceraldehyde + H+ + NADH <-> Glycerol + NAD+  (cytosol)
   Genes: DH54_RS08395 or DH54_RS10085 or DH54_RS08545

5. Dihydroxyacetone phosphotransferase, EC 2.7.1.121
   glycerone + Phosphoenolpyruvate -> Dihydroxyacetone phosphate + Pyruvate  (cytosol)
   Genes: DH54_RS10310 or DH54_RS10310 or DH54_RS10305 or DH54_RS10300

6. D-Lactate Dehydrogenase, EC 1.1.1.28
   D-lactate + NAD+ <-> H+ + NADH + Pyruvate  (cytosol)
   Genes: DH54_RS06795 or DH54_RS06965

7. pyruvate formate lyase, EC 2.3.1.54
   CoA + Pyruvate -> Acetyl-CoA + Formate  (cytosol)
   Genes: DH54_RS08895 or DH54_RS08900

8. acetaldehyde dehydrogenase (acetylating), EC 1.2.1.10
   Acetaldehyde + CoA + NAD+ <-> Acetyl-CoA + H+ + NADH  (cytosol)
   Genes: DH54_RS08545 or DH54_RS08395

9. Acetyl-CoA:carbon-dioxide ligase (ADP-forming), EC 6.4.1.2
   Acetyl-CoA + Carboxybiotin-carboxyl-carrier protein -> Holocarboxylase (biotin covalent bound to Lys residue of apoC) + Malonyl-CoA  (cytosol)
   Genes: DH54_RS16370 and DH54_RS16365

10. phosphotransacetylase, EC 2.3.1.8
   Acetyl-CoA + phosphate <-> Acetyl phosphate + CoA  (cytosol)
   Genes: DH54_RS10000

11. acetate kinase, EC 2.7.2.1
   Acetate + ATP <-> Acetyl phosphate + ADP  (cytosol)
   Genes: DH54_RS16420

12. acylphosphatase (2), EC 3.6.1.7
   Acetyl phosphate + H2O -> Acetate + H+ + phosphate  (cytosol)
   Genes: DH54_RS13980

13. pyruvate oxidase, EC 1.2.2.2
   H2O + Pyruvate + Ubiquinone-8 -> Acetate + CO2 + Ubiquinol-8  (cytosol)
   Genes: DH54_RS06865 or DH54_RS06865

14. pyruvate decarboxylase, EC 4.1.1.1
   H+ + Pyruvate -> Acetaldehyde + CO2  (cytosol)
   Genes: DH54_RS08725

15. Hydroxyacylglutathione Hydrolase, EC 3.1.2.6
   H2O + (R)-S-lactoylglutathionate(1-) -> Reduced glutathione + H+ + D-lactate  (cytosol)
   Genes: DH54_RS15585

16. D-Lactate dehydrogenase irreversible, EC 1.1.2.4, 1.1.2.5
   2 Ferricytochrome c + D-lactate -> 2 Ferrocytochrome C + 2 H+ + Pyruvate  (cytosol)
   Genes: DH54_RS06965 or DH54_RS06795

17. D-lactate dehydrogenase, EC 1.1.2.4
   D-lactate + Ubiquinone-8 -> Pyruvate + Ubiquinol-8  (cytosol)
   Genes: DH54_RS06965 or DH54_RS06795

18. Lactaldehyde Dehydrogenase, EC 1.2.1.22
   H2O + (S)-lactaldehyde + NAD+ -> 2 H+ + L-lactate + NADH  (cytosol)
   Genes: DH54_RS08485

19. L-Lactate dehydrogenase, irreversible
   2 Ferricytochrome c + L-lactate -> 2 Ferrocytochrome C + 2 H+ + Pyruvate  (cytosol)
   Genes: DH54_RS07180 or DH54_RS08970

20. L-Lactate dehydrogenase (ubiquinone), EC 1.1.2.3
   L-lactate + Ubiquinone-8 -> Pyruvate + Ubiquinol-8  (cytosol)
   Genes: DH54_RS07180 or DH54_RS08970

21. L-Lactate dehydrogenase (menaquinone), EC 1.1.2.3
   L-lactate + Menaquinone 8 -> Menaquinol 8 + Pyruvate  (cytosol)
   Genes: DH54_RS08970 or DH54_RS07180

22. Malic Enzyme (NADP), EC 1.1.1.40
   L-malate + NADP+ -> CO2 + NADPH + Pyruvate  (cytosol)
   Genes: DH54_RS16375

Genes: DH54_RS18530, DH54_RS17595, DH54_RS08545, DH54_RS08395, DH54_RS16370, DH54_RS16365, DH54_RS16420, DH54_RS08285, DH54_RS13980, DH54_RS14025, DH54_RS14020, DH54_RS10085, DH54_RS10310, DH54_RS10305, DH54_RS10300, DH54_RS06965, DH54_RS06795, DH54_RS15585, DH54_RS08485, DH54_RS07180, DH54_RS08970, DH54_RS16375, DH54_RS08895, DH54_RS08900, DH54_RS06865, DH54_RS10000, DH54_RS08725